AGORA2 Bacillus cereus AH676: Fatty acid oxidation
Organism: Bacillus cereus AH676
21 reactions and 24 genes.

1. acetyl-CoA C-acyltransferase (butanoyl-CoA) (r) (ACACT2r), EC 2.3.1.16
   Acetyl-CoA + Butanoyl-CoA <=> 3-Oxohexanoyl-CoA + CoA  (cytosol)
   Genes: BCERE0027_RS25110 or (BCERE0027_RS16575 or BCERE0027_RS18610 or BCERE0027_RS23785) or (WP_011110498.1 or WP_000552081.1 or BCERE0027_RS23785 or WP_001206323.1 or BCERE0027_RS18610 or WP_001078004.1 or BCERE0027_RS16575)

2. acetyl-CoA C-acyltransferase (hexanoyl-CoA) (r) (ACACT3r), EC 2.3.1.16
   Acetyl-CoA + Hexanoyl-CoA (n-C6:0CoA) <=> 3-Oxooctanoyl-CoA + CoA  (cytosol)
   Genes: BCERE0027_RS25110 or (BCERE0027_RS16575 or BCERE0027_RS23785 or BCERE0027_RS18610)

3. acetyl-CoA C-acyltransferase (octanoyl-CoA) (r) (ACACT4r), EC 2.3.1.16
   Acetyl-CoA + Octanoyl-CoA (n-C8:0CoA) <=> 3-Oxodecanoyl-CoA + CoA  (cytosol)
   Genes: BCERE0027_RS25110 or (BCERE0027_RS18610 or BCERE0027_RS23785 or BCERE0027_RS16575)

4. acetyl-CoA C-acyltransferase (decanoyl-CoA) (r) (ACACT5r), EC 2.3.1.16
   Acetyl-CoA + Decanoyl-CoA (n-C10:0CoA) <=> 3-Oxododecanoyl-CoA + CoA  (cytosol)
   Genes: BCERE0027_RS25110 or (BCERE0027_RS16575 or BCERE0027_RS23785 or BCERE0027_RS18610)

5. acetyl-CoA C-acyltransferase (dodecanoyl-CoA) (r) (ACACT6r), EC 2.3.1.16
   Acetyl-CoA + Dodecanoyl-CoA (n-C12:0CoA) <=> 3-Oxotetradecanoyl-CoA + CoA  (cytosol)
   Genes: BCERE0027_RS25110 or (BCERE0027_RS18610 or BCERE0027_RS23785 or BCERE0027_RS16575)

6. acetyl-CoA C-acyltransferase (tetradecanoyl-CoA) (r) (ACACT7r), EC 2.3.1.16
   Acetyl-CoA + Tetradecanoyl-CoA (n-C14:0CoA) <=> 3-oxopalmitoyl-CoA(4-) + CoA  (cytosol)
   Genes: BCERE0027_RS25110 or (BCERE0027_RS18610 or BCERE0027_RS23785 or BCERE0027_RS16575)

7. Acetyl Coenzyme A Carboxylase (ACCOAC), EC 6.4.1.2
   Acetyl-CoA + ATP + Bicarbonate => ADP + H+ + Malonyl-CoA + phosphate  (cytosol)
   Genes: WP_000486749.1 or (BCERE0027_RS02725 or BCERE0027_RS02185)

8. Malonyl Coenzyme A-Acp Transacylase (MCOATA), EC 2.3.1.85
   acyl carrier protein + Malonyl-CoA <=> CoA + Malonyl-[acyl-carrier protein]  (cytosol)
   Genes: BCERE0027_RS17865

9. acetyl-[acyl-carrier-protein]: malonateS-[acyl-carrier-protein]transferase (ACACPT)
   Malonate + Acetyl-ACP <=> Acetate + Malonyl-[acyl-carrier protein]  (cytosol)
   Genes: WP_000581388.1

10. Acylcoa Hydrolase, Cis, Cis-11, 14-Eicosadienoyl Coenzyme A (CE4843HYDc)
   cis,cis-11,14-eicosadienoyl-CoA + H2O => CoA + Cis,Cis-11,14-Eicosadienoic Acid + H+  (cytosol)
   Genes: WP_000053341.1 or BCERE0027_RS27400

11. (13Z,16Z)-Docosadi-13,16-enoyl-CoA hydrolase (DCOAH)
   (13Z,16Z)-Docosadi-13,16-enoyl-CoA + H2O <=> CoA + 13,16-Docosadienoic acid + 2 H+  (cytosol)
   Genes: BCERE0027_RS27400 or WP_000053341.1

12. fatty-acyl-ACP hydrolase (FA80ACPHi), EC 3.1.2.21
   H2O + Octanoyl-ACP (n-C8:0ACP) => acyl carrier protein + H+ + octanoate (n-C8:0)  (cytosol)
   Genes: WP_000053341.1 or BCERE0027_RS27400

13. Acetyl Coenzyme A Acp Transacylase (ACOATA), EC 2.3.1.38
   acyl carrier protein + Acetyl-CoA <=> Acetyl-ACP + CoA  (cytosol)
   Genes: BCERE0027_RS05720 and BCERE0027_RS05715

14. fatty-acyl-ACP hydrolase (FAACPH)
   Decanoyl-ACP (n-C10:0ACP) + H2O <=> acyl carrier protein + caprate + H+  (cytosol)
   Genes: WP_000053341.1 or BCERE0027_RS27400

15. (3S)-3-Hydroxyacyl-CoA:NAD+ oxidoreductase (HACLCOAOR)
   (S)-3-Hydroxyacyl-CoA + NAD+ <=> 3-Oxoacyl-CoA + H+ + NADH  (cytosol)
   Genes: BCERE0027_RS23780

16. (3R)-3-Hydroxyacyl-CoA:NADP+ oxidoreductase (HACOAOR)
   NADP+ + (R)-3-Hydroxyacyl-CoA <=> 3-Oxoacyl-CoA + H+ + NADPH  (cytosol)
   Genes: BCERE0027_RS06365 or WP_000250414.1

17. (S)-3-Hydroxybutanoyl-CoA:NADP+ oxidoreductase (HBCOAOR)
   3-Hydroxybutanoyl-CoA + NADP+ <=> Acetoacetyl-CoA + 2 H+ + NADPH  (cytosol)
   Genes: BCERE0027_RS25105 or WP_000538874.1

18. Palmitoyl Coenzyme A Hydrolase (HMR_0366), EC 3.1.2.2
   clupanodonyl CoA + H2O => clupanodonic acid + CoA + H+  (cytosol)
   Genes: WP_000053341.1 or BCERE0027_RS27400

19. Palmitoyl Coenzyme A Hydrolase (HMR_0382), EC 3.1.2.2
   11Z,14Z,17Z-Eicosatrienoyl Coenzyme A + H2O => 11,14,17-Eicosatrienoic acid + CoA + H+  (cytosol)
   Genes: WP_000053341.1 or BCERE0027_RS27400

20. Palmitoyl Coenzyme A Hydrolase (HMR_0414), EC 3.1.2.2
   adrenyl coenzyme A + H2O => adrenic acid + CoA + H+  (cytosol)
   Genes: BCERE0027_RS27400 or WP_000053341.1

21. Palmitoyl-CoA:retinol O-acyltransferase (PCOAAT)
   O2 + Palmitoyl-CoA (n-C16:0CoA) + All-trans-Retinol => Retinyl Palmitate + CoA + H2O  (cytosol)
   Genes: BCERE0027_RS25315 or WP_000067215.1